Shewanella_sp_S8_bc8_testmultiplegenomes (TheMEMOLab/SalmonMicrobialGenomeAtlas_SMGA): Biotin metabolism
Organism: Shewanella sp. S8
6 reactions and 6 genes.

reaction | equation | compartment | EC | gene rule | PMID
AOXSr: 8-amino-7-oxononanoate synthase | L-alanine + proton + Pimeloyl-CoA <-> 8-Amino-7-oxononanoate + Carbon dioxide + Coenzyme A | cytosol | 2.3.1.47 | Shewanella_sp._S8_bc8__testmultiplegenomes.RAST.CDS.3575 | -
AMAOTr: adenosylmethionine-8-amino-7-oxononanoate transaminase | 8-Amino-7-oxononanoate + S-Adenosyl-L-methionine <-> S-Adenosyl-4-methylthio-2-oxobutanoate + 7,8-Diaminononanoate | cytosol | 2.6.1.62 | Shewanella_sp._S8_bc8__testmultiplegenomes.RAST.CDS.3577 | -
DBTS: dethiobiotin synthase | ATP + Carbon dioxide + 7,8-Diaminononanoate -> ADP + Dethiobiotin + 3 proton + hydrogenphosphate | cytosol | 6.3.3.3 | Shewanella_sp._S8_bc8__testmultiplegenomes.RAST.CDS.3573 | -
BACCLi: biotin-[acetyl-CoA-carboxylase] ligase, irreversible | Biotinyl-5-AMP + Diphosphate -> ATP + Biotin + proton | cytosol | - | Shewanella_sp._S8_bc8__testmultiplegenomes.RAST.CDS.633 | -
BTNPL: Holocarboxylase Synthestase (Biotin Protein Ligase) | Apocarboxylase (Lys residue) + Biotinyl-5-AMP -> AMP + Holocarboxylase (biotin covalent bound to Lys residue of apoC) + proton | cytosol | - | Shewanella_sp._S8_bc8__testmultiplegenomes.RAST.CDS.633 | -
BTNCLi: biotin-carboxyl-carrier-protein:carbon-dioxide ligase (ADP-forming) | Holocarboxylase (biotin covalent bound to Lys residue of apoC) + ATP + Bicarbonate -> ADP + Carboxybiotin-carboxyl-carrier protein + proton + hydrogenphosphate | cytosol | - | Shewanella_sp._S8_bc8__testmultiplegenomes.RAST.CDS.16 and (Shewanella_sp._S8_bc8__testmultiplegenomes.RAST.CDS.1460 or Shewanella_sp._S8_bc8__testmultiplegenomes.RAST.CDS.16) and Shewanella_sp._S8_bc8__testmultiplegenomes.RAST.CDS.633 | -